Gut microbiome atlas model msp_1628: Starch and sucrose metabolism
Organism: Lachnoclostridium sp. An118 (metagenomic species pangenome msp_1628)
9 reactions.
The model file names no subsystems; reactions are grouped by the subsystem or pathway that their identifiers have in BiGG, VMH, KEGG or MetaCyc, so a group may be only a fragment of its pathway.

- H2O + CELB → 2 beta-D-Glucose in the cytosol. beta-D-Glucoside glucohydrolase (EC 3.2.1.21), no gene assigned.
- H2O + CELB → 2 D-Glucose in the cytosol. 1,4-beta-D-Glucan glucohydrolase (EC 3.2.1.74, 3.2.1.21), no gene assigned.
- H2O + Trehalose 6-phosphate → D-Glucose + D-glucose-6-phosphate in the cytosol. alpha,alpha-Trehalose-6-phosphate phosphoglucohydrolase (EC 3.2.1.122, 3.2.1.93), no gene assigned.
- Phosphate + H+ + Starch ⇌ Glucose-1-phosphate + Amylose in the cytosol. 1,4-alpha-D-Glucan:orthophosphate alpha-D-glucosyltransferase (EC 2.4.1.1), no gene assigned.
- ATP + Glucose-1-phosphate ⇌ PPi + ADPglucose in the cytosol. ATP:alpha-D-glucose-1-phosphate adenyltransferase (EC 2.7.7.27), no gene assigned.
- H2O + Cyclomaltodextrin → Maltodextrin in the cytosol. Cyclomaltodextrin dextrin-hydrolase (decyclizing) (EC 3.2.1.54), no gene assigned.
- H2O + D-Glucoside → D-Glucose + ROH in the cytosol. D-Glucoside glucohydrolase (EC 3.2.1.21), no gene assigned.
- Starch → 4 D-Glucose + Maltose in the cytosol. 1,4-alpha-D-Glucan maltohydrolase (EC 3.2.1.2), no gene assigned.
- H2O + Maltose → 2 D-Glucose in the cytosol. alpha-D-Glucoside glucohydrolase (EC 3.2.1.20), no gene assigned.